AGORA2 Lactobacillus casei 21 1: Glutathione metabolism
Organism: Lactobacillus casei 21 1
9 reactions and 11 genes.
Reactions are grouped by the subsystem they have in other AGORA2 strains.

1. Alanyl Aminopeptidase (Cys-Gly) (AMPTASECG), EC 3.4.11.1, 3.4.11.2, 3.4.11.23, 3.4.13.-, 3.4.13.18
   L-cysteinylglycine + Water => L-cysteine + Glycine  (cytoplasm)
   Genes: LCA211_RS09465 or LCA211_RS12605 or LCA211_RS07230 or WP_003566310.1

2. Gamma-Glutamylcysteine Synthetase (GLUCYS), EC 6.3.2.2
   ATP + L-cysteine + L-glutamate => ADP + gamma-L-Glutamyl-L-cysteine + proton + hydrogenphosphate  (cytoplasm)
   Genes: WP_003569992.1 or LCA211_RS08995

3. Glutathione Synthetase (GTHS), EC 6.3.2.3
   ATP + gamma-L-Glutamyl-L-cysteine + Glycine => ADP + Reduced glutathione + proton + hydrogenphosphate  (cytoplasm)

4. glutathione:NADP+ oxidoreductase (CoA-acylating) (GLTNOR)
   Coenzyme A + Reduced glutathione + Nicotinamide adenine dinucleotide phosphate <=> CoA-glutathione + Nicotinamide adenine dinucleotide phosphate - reduced  (cytoplasm)
   Genes: LCA211_RS13415

5. Glutathione: 15-HPETE oxidoreductase (GOR)
   15(S)-HPETE(1-) + 2 Reduced glutathione <=> Oxidized glutathione + Water + (15S)-15-Hydroxy-5,8,11-cis-13-trans-eicosatetraenoate  (cytoplasm)
   Genes: WP_003564137.1

6. glutathione disulfide reductase (GTHRD), EC 1.8.1.7
   2 Reduced glutathione + Nicotinamide adenine dinucleotide phosphate <=> Oxidized glutathione + proton + Nicotinamide adenine dinucleotide phosphate - reduced  (cytoplasm)
   Genes: WP_003567798.1 or WP_003571184.1

7. Glutathione Peroxidase (GTHP), EC 1.11.1.9
   2 Reduced glutathione + Hydrogen peroxide => Oxidized glutathione + 2 Water  (cytoplasm)
   Genes: WP_003564137.1 or WP_003564137.1

8. Gamma-glutamyltransferase (GGTA), EC 2.3.2.2
   L-cysteinylglycine + L-glutamate => Reduced glutathione + Water  (cytoplasm)

9. trypanothione:hydroperoxide oxidoreductase (TPTHOR)
   N1,N8-Bis(glutathionyl)spermidine + Hydroperoxide <=> Water + ROH + Trypanothione disulfide  (cytoplasm)
   Genes: WP_003567571.1